A KEGG organism pathway
Organism: Escherichia coli O55:H7 CB9615 (EPEC) (Prokaryotes > Bacteria > Enterobacteria > Escherichia)
Derived from the reference map by orthology, which does not show that the pathway is active here.

Reactions
Malonyl-CoA + Acyl-carrier protein => Malonyl-[acyl-carrier protein]. Malonyl-CoA + Acyl-carrier protein <=> CoA + Malonyl-[acyl-carrier protein] (R01626, EC 2.3.1.39). Catalysed by [acyl-carrier-protein] S-malonyltransferase: G2583_1288, fabD (G2583_1352).
Apo-[acyl-carrier protein] => Acyl-carrier protein. CoA + Apo-[acyl-carrier protein] <=> Adenosine 3',5'-bisphosphate + Acyl-carrier protein (R01625, EC 2.7.8.7). Catalysed by holo-[acyl-carrier protein] synthase: G2583_1275, acpS (G2583_3144); enterobactin synthetase component D / holo-[acyl-carrier protein] synthase: entD (G2583_0745).

Other genes on the map
G2583_1278: Putative acyl-carrier protein [K02078]
acpP (G2583_1354): Acyl carrier protein [K02078]
G2583_3703: Phosphopantetheine-binding protein [K02078]
G2583_4182: Acyl carrier protein [K02078]
acyl (G2583_4183): acyl carrier protein [K02078]

This pathway is Mycolic acid biosynthesis - Escherichia coli O55:H7 CB9615 (EPEC).
KEGG pathway eok00074
Class: Metabolism > Lipid metabolism
